Glycerolipid metabolism in Gardnerella vaginalis
Subsystem of 2702.495 (emmamglass/bacterialvaginosis_interactions), a genome-scale metabolic model of Gardnerella vaginalis. It holds 5 reactions and 7 genes.
The model file names no subsystems; reactions are grouped by the subsystem or pathway that their identifiers have in BiGG, VMH, KEGG or MetaCyc, so a group may be only a fragment of its pathway.
Gene identifiers with a prefix, such as cdo:CDOO_12615, appear to be sequence matches in KEGG and can belong to other species.

- Triglyceride + CoA <-> Acyl-CoA + 1,2-Diacyl-sn-glycerol in the cytosol. Acyl-Coa:1,2-Diacyl-Sn-Glycerol O-Acyltransferase (EC 2.3.1.20), encoded by cdo:CDOO_12615.
- 1,2-Diacyl-sn-glycerol + ATP <-> ADP + H+ + 1,2-diacyl-sn-glycerol 3-phosphate in the cytosol. ATP:1,2-diacylglycerol 3-phosphotransferase (EC 2.7.1.107), encoded by apr:Apre_0330 or bado:BBMN23_0398.
- UDP-glucose + 1,2-Diacyl-sn-glycerol <-> Glcbeta1->3acyl2Gro + UDP in the cytosol. UDPglucose:1,2-diacylglycerol 3-D-glucosyltransferase (EC 2.4.1.157, 2.4.1.336), encoded by gvg:HMPREF0421_20434.
- Diglucosyl-diacylglycerol + Phosphatidylglycerol <-> Glycerophosphoglycoglycerolipid + 1,2-Diacyl-sn-glycerol in the cytosol. Phosphatidylglycerol:Membrane-Derived-Oligosaccharide-D-Glucose Glycerophosphotransferase (EC 2.7.8.20), encoded by ctet:BN906_02139.
- Glycerol-3-phosphate + H2O -> Glycerol + Phosphate in the cytosol. Sn-Glycerol-3-Phosphate Phosphohydrolase (EC 3.1.3.21), encoded by gva:HMPREF0424_0678 or gom:D7316_01316.